Arnold2014_fum2_Cntl_Loopless_Cyclic (HAHerrmann/FluxSamplingCol0Fum2): glycolysis
Organism: Arabidopsis thaliana
8 reactions and 28 genes.

1. GAP dehydrogenase, EC 1.2.1.9
   NADP+ + Glyceraldehyde 3-phosphate + H2O, water -> 3-Phosphoglycerate + H+, proton + NADPH  (cytosol)
   Genes: ALDH11A3 [AT2G24270]

2. Pyr kinase, EC 2.7.1.40
   Phosphoenolpyruvate + H+, proton + ADP -> ATP + Pyruvate  (cytosol)
   Genes: 4*(AT3G04050 or AT5G08570 or AT3G25960 or AT2G36580 or AT3G55650 or AT3G55810 or AT5G63680 or AT3G52990)

3. 6-Phosphofructokinase, EC 2.7.1.11
   Fructose 6-phosphate + ATP -> ADP + Fructose 1,6-bisphosphate + H+, proton  (cytosol)
   Genes: PFK1 [AT4G29220] or PFK2 [AT5G47810] or PFK3 [AT4G26270] or PFK6 [AT4G32840] or PFK7 [AT5G56630] Closed in the default model.

4. 6-Phosphofructokinase, EC 2.7.1.11
   Fructose 6-phosphate + ATP -> H+, proton + ADP + Fructose 1,6-bisphosphate  (chloroplast)
   Genes: PFK4 [AT5G61580] or PFK5 [AT2G22480] Closed in the default model.

5. Pyr kinase, EC 2.7.1.40
   Phosphoenolpyruvate + ADP + H+, proton -> ATP + Pyruvate  (chloroplast)
   Genes: 4*(PKP-ALPHA [AT3G22960]) and 4*(PKP-BETA1 [AT5G52920] or PKp3 [AT1G32440]) Closed in the default model.

6. GAP dehydrogenase, EC 1.2.1.12
   NAD+ + Orthophosphate + Glyceraldehyde 3-phosphate -> 3-Phospho-D-glyceroyl phosphate + H+, proton + NADH  (chloroplast)
   Genes: 4*(GAPCP-1 [AT1G79530] or GAPCP-2 [AT1G16300]) Closed in the default model.

7. PGA mutase, EC 5.4.2.1
   3-Phosphoglycerate -> 2-Phosphoglycerate  (chloroplast)
   Genes: AT1G22170 or PGM [AT1G78050] or iPGAM1 [AT1G09780] Closed in the default model.

8. Enolase, EC 4.2.1.11
   2-Phosphoglycerate -> H2O, water + Phosphoenolpyruvate  (chloroplast)
   Genes: 2*(ENO1 [AT1G74030] or LOS2 [AT2G36530]) Closed in the default model.

Genes: ALDH11A3, PFK1, PFK2, PFK3, PFK6, PFK7, PFK4, PFK5, 4*, GAPCP-1, GAPCP-2, AT1G22170, PGM, iPGAM1, 2*, ENO1, LOS2, AT3G04050, AT5G08570, AT3G25960, AT2G36580, AT3G55650, AT3G55810, AT5G63680, AT3G52990, PKP-ALPHA, PKP-BETA1, PKp3